One subsystem of Gut microbiome atlas model msp_0506, a genome-scale metabolic model of Dorea formicigenerans (metagenomic species pangenome msp_0506): 5 reactions.
The model file names no subsystems; reactions are grouped by the subsystem or pathway that their identifiers have in BiGG, VMH, KEGG or MetaCyc, so a group may be only a fragment of its pathway.

1. Ammonia:(acceptor) oxidoreductase, EC 1.7.1.10, 1.7.99.1
   NADH + 2 H+ + Hydroxylamine → H2O + NAD + NH3  (cytosol)

2. ATP:carbamate phosphotransferase, EC 2.7.2.2
   ADP + Carbamoylphosphate → ATP + H+ + Carbamate  (cytosol)

3. ammonia:ferricytochrome-c oxidoreductase, EC 1.7.2.2
   2 H2O + NH3 + 6 Cytochrome c3+ → 8 H+ + Nitrite + 6 Cytochrome c2+  (cytosol)

4. reduced ferredoxin:dinitrogen oxidoreductase (ATP-hydrolysing), EC 1.18.6.1
   16 H2O + 16 ATP + N2 + 8 Reducedferredoxin ⇌ 16 ADP + 16 Phosphate + 2 NH3 + 6 H+ + 8 Oxidizedferredoxin + H2  (cytosol)

5. ethylnitronate:oxygen 2-oxidoreductase (nitrite-forming), EC 1.13.12.16
   O2 + FMNH2 + Ethylnitronate → H2O + FMN + Acetaldehyde + Nitrite  (cytosol)

Subsystem: Nitrogen metabolism